Starch and sucrose metabolism in Helicobacter pylori 26695
Subsystem of 85962.8 (emmamglass/PATHGENN), a genome-scale metabolic model of Helicobacter pylori 26695. It holds 4 reactions and 3 genes.
The model file names no subsystems; reactions are grouped by the subsystem or pathway that their identifiers have in BiGG, VMH, KEGG or MetaCyc, so a group may be only a fragment of its pathway.
Identifiers like elp:P12B_c3817 are KEGG genes, often of other species, which seem to stand in for this genome's matching genes.

1. Maltose-6'-phosphate 6-phosphoglucohydrolase, EC 3.2.1.122
   maltose-6-phosphate + H2O <=> ALPHA-D-GLUCOSE + 6-O-phosphonato-alpha-D-glucopyranose  (cytosol)
   Genes: elp:P12B_c3817

2. Alpha,Alpha-Trehalose-6-Phosphate Phosphoglucohydrolase, EC 3.2.1.122
   Trehalose 6-phosphate + H2O <=> ALPHA-D-GLUCOSE + 6-O-phosphonato-alpha-D-glucopyranose  (cytosol)
   Genes: elp:P12B_c3817

3. beta-D-Glucose 1-phosphate 1,6-phosphomutase, EC 5.4.2.6
   beta-D-Glucose 1-phosphate <=> beta-D-Glucose 6-phosphate  (cytosol)
   Genes: dds:Ddes_2045

4. UDP glucuronic epimerase, EC 5.1.3.6
   UDPglucuronate <=> UDPgalacturonate  (cytosol)
   Genes: deo:CAY53_10930